Cardiolipin Biosynthesis CL(i-12:0/i-14:0/i-16:0/i-15:0) (SMP0051898, PW052806)

Organism: Homo sapiens
Category: Disease

Description:
Cardiolipin (CL) is an important component of the inner mitochondrial membrane where it constitutes about 20% of the total lipid composition. It is essential for the optimal function of numerous enzymes that are involved in mitochondrial energy metabolism. (Wikipedia) Cardiolipin biosynthesis occurs mainly in the mitochondria, but there also exists an alternative synthesis route for CDP-diacylglycerol that takes place in the endoplasmic reticulum. This second route may supplement this pathway. All membrane-localized enzymes are coloured dark green in the image. First, dihydroxyacetone phosphate (or glycerone phosphate) from glycolysis is used by the cytosolic enzyme glycerol-3-phosphate dehydrogenase [NAD(+)] to synthesize sn-glycerol 3-phosphate. Second, the mitochondrial outer membrane enzyme glycerol-3-phosphate acyltransferase esterifies an acyl-group to the sn-1 position of sn-glycerol 3-phosphate to form 1-acyl-sn-glycerol 3-phosphate (lysophosphatidic acid or LPA). Third, the enzyme 1-acyl-sn-glycerol-3-phosphate acyltransferase converts LPA into phosphatidic acid (PA or 1,2-diacyl-sn-glycerol 3-phosphate) by esterifying an acyl-group to the sn-2 position of the glycerol backbone. PA is then transferred to the inner mitochondrial membrane to continue cardiolipin synthesis. Fourth, magnesium-dependent phosphatidate cytidylyltransferase catalyzes the conversion of PA into CDP-diacylglycerol. Fifth, CDP-diacylglycerol--glycerol-3-phosphate 3-phosphatidyltransferase synthesizes phosphatidylglycerophosphate (PGP). Sixth, phosphatidylglycerophosphatase and protein-tyrosine phosphatase dephosphorylates PGP to form phosphatidylglycerol (PG). Last, cardiolipin synthase catalyzes the synthesis of cardiolipin by transferring a phosphatidyl group from a second CDP-diacylglycerol to PG. It requires a divalent metal cation cofactor. Newly synthesized cardiolipins undergo remodeling, a process carried out by the enzyme tafazzin. A mutated tafazzin gene disrupts this post-synthetic remodeling and causes Barth syndrome (BTHS), an X-linked human disease (PMID: 16973164). BTHS patients seem to lack acyl specificity and consequently, many potential cardiolipin species can exist (PMID: 16226238).

Reactions and transport:
1. NADH + Dihydroxyacetone phosphate + Hydrogen Ion => NAD + Glycerol 3-phosphate; enzyme: Glycerol-3-phosphate dehydrogenase [NAD(+)], cytoplasmic (GPD1)
2. Isododecanoyl-CoA + Glycerol 3-phosphate => Coenzyme A + LPA(i-12:0/0:0); enzyme: Glycerol-3-phosphate acyltransferase 1, mitochondrial (GPAM)
3. LPA(i-12:0/0:0) + Isotetradecanoyl-CoA => Coenzyme A + PA(i-12:0/i-14:0); enzyme: 1-acyl-sn-glycerol-3-phosphate acyltransferase epsilon (AGPAT5)
4. PA(i-12:0/i-14:0) + Cytidine triphosphate => Pyrophosphate + CDP-DG(i-12:0/i-14:0); enzyme: Phosphatidate cytidylyltransferase 2 (CDS2); EC 2.7.7.41
5. Glycerol 3-phosphate + CDP-DG(i-12:0/i-14:0) => Cytidine monophosphate + PGP(i-12:0/i-14:0); enzyme: CDP-diacylglycerol--glycerol-3-phosphate 3-phosphatidyltransferase, mitochondrial (PGS1); EC 2.7.8.5
6. PGP(i-12:0/i-14:0) + Water => PG(i-12:0/i-14:0) + Phosphate; enzyme: Phosphatidylglycerophosphatase and protein-tyrosine phosphatase 1 (PTPMT1)
7. CDP-DG(i-16:0/i-15:0) + PG(i-12:0/i-14:0) => Cytidine monophosphate + CL(i-12:0/i-14:0/i-16:0/i-15:0); enzyme: Cardiolipin synthase (CRLS1)

Linked pathways:
Glycolysis via Dihydroxyacetone phosphate

Proteins:
Phosphatidate cytidylyltransferase 2 (CDS2, O95674); Cardiolipin synthase (CRLS1, Q9UJA2); CDP-diacylglycerol--glycerol-3-phosphate 3-phosphatidyltransferase, mitochondrial (PGS1, Q32NB8); Glycerol-3-phosphate acyltransferase 1, mitochondrial (GPAM, Q9HCL2); Glycerol-3-phosphate dehydrogenase [NAD(+)], cytoplasmic (GPD1, P21695); Phosphatidylglycerophosphatase and protein-tyrosine phosphatase 1 (PTPMT1, Q8WUK0); 1-acyl-sn-glycerol-3-phosphate acyltransferase epsilon (AGPAT5, Q9NUQ2)

Metabolites:
CDP-DG(i-12:0/i-14:0); CDP-DG(i-16:0/i-15:0); CL(i-12:0/i-14:0/i-16:0/i-15:0); Coenzyme A; Cytidine monophosphate; Cytidine triphosphate; Dihydroxyacetone phosphate; Glycerol 3-phosphate; Hydrogen Ion; Isododecanoyl-CoA; Isotetradecanoyl-CoA; LPA(i-12:0/0:0); NAD; NADH; PA(i-12:0/i-14:0); PG(i-12:0/i-14:0); PGP(i-12:0/i-14:0); Phosphate; Pyrophosphate; Water

References:
PMID 16678169, PMID 21173190, PMID 22409430, PMID 18238778, PMID 16460752, PMID 24549054, PMID 7772607, PMID 14702039, PMID 17974005